Glycolysis/gluconeogenesis in Helicobacter cinaedi CCUG 18818
Subsystem of AGORA 1.03 Helicobacter cinaedi CCUG 18818, a genome-scale metabolic model of Helicobacter cinaedi CCUG 18818. It holds 18 reactions and 16 genes.

- acetate + ATP + CoA -> Acetyl-CoA + AMP + Diphosphate in the cytosol. Acetyl Coenzyme A Synthetase (EC 6.2.1.1), encoded by 537971.5.peg.607.
- S-Acetyldihydrolipoamide + CoA <-> Acetyl-CoA + dihydrolipoamide in the cytosol. pyruvate dehydrogenase (dihydrolipoamide) reversible (EC 2.3.1.12, 2.3.1.168), no gene assigned.
- dihydrolipoamide + NAD+ -> H+ + lipoamide + NADH in the cytosol. pyruvate dehydrogenase (dihydrolipoamide dehydrogenase), no gene assigned.
- H+ + lipoamide + pyruvate -> S-Acetyldihydrolipoamide + CO2 in the cytosol. pyruvate dehydrogenase (lipoamide) (EC 1.2.4.1), no gene assigned.
- ethanol + NAD+ <-> acetaldehyde + H+ + NADH in the cytosol. alcohol dehydrogenase (ethanol) (EC 1.1.1.1, 1.1.1.71), encoded by 537971.5.peg.1095 or 537971.5.peg.399.
- D-Glycerate 2-phosphate <-> H2O + Phosphoenolpyruvate in the cytosol. Enolase (EC 4.2.1.11), encoded by 537971.5.peg.1999.
- D-Fructose 1,6-bisphosphate <-> Dihydroxyacetone phosphate + Glyceraldehyde 3-phosphate in the cytosol. Fructose-Bisphosphate Aldolase (EC 4.1.2.13), encoded by 537971.5.peg.1518.
- Dihydroxyacetone phosphate <-> Glyceraldehyde 3-phosphate in the cytosol. Triose-Phosphate Isomerase (EC 5.3.1.1), encoded by 537971.5.peg.173.
- Glyceraldehyde 3-phosphate + NAD+ + phosphate <-> 3-Phospho-D-glyceroyl phosphate + H+ + NADH in the cytosol. Glyceraldehyde-3-Phosphate Dehydrogenase (EC 1.2.1.12, 1.2.1.59), encoded by 537971.5.peg.378 or 537971.5.peg.544.
- 3-Phospho-D-glyceroyl phosphate + H2O -> 3-Phospho-D-glycerate + H+ + phosphate in the cytosol. Acylphosphatase (EC 3.6.1.7), encoded by 537971.5.peg.1076.
- 3-Phospho-D-glycerate + ATP <-> 3-Phospho-D-glyceroyl phosphate + ADP in the cytosol. Phosphoglycerate Kinase (EC 2.7.2.3), encoded by 537971.5.peg.952.
- D-Glycerate 2-phosphate <-> 3-Phospho-D-glycerate in the cytosol. Phosphoglycerate Mutase (EC 5.4.2.1, 5.4.2.11, 5.4.2.12), encoded by 537971.5.peg.405.
- D-Fructose 1,6-bisphosphate + H2O -> D-Fructose 6-phosphate + phosphate in the cytosol. Fructose-Bisphosphatase (EC 3.1.3.11), encoded by 537971.5.peg.1804.
- beta-D-glucose 6-phosphate <-> D-Fructose 6-phosphate in the cytosol. beta-D-Glucose 6-phosphate ketol-isomerase (EC 5.3.1.9), encoded by 537971.5.peg.543.
- D-Glucose 6-phosphate <-> D-Fructose 6-phosphate in the cytosol. Glucose-6-Phosphate Isomerase (EC 5.3.1.9), encoded by 537971.5.peg.543.
- D-Glucose 1-phosphate <-> D-Glucose 6-phosphate in the cytosol. Phosphoglucomutase (EC 5.4.2.2, 5.4.2.5, 5.4.2.8), encoded by 537971.5.peg.1929.
- D-Glucose 6-phosphate <-> beta-D-glucose 6-phosphate in the cytosol. alpha-D-Glucose 6-phosphate ketol-isomerase (EC 5.1.3.15, 5.3.1.9), encoded by 537971.5.peg.543.
- ATP + H2O + pyruvate -> AMP + 2 H+ + Phosphoenolpyruvate + phosphate in the cytosol. phosphoenolpyruvate synthase (EC 2.7.9.2), encoded by 537971.5.peg.1232 or 537971.5.peg.1853.